AGORA2 Escherichia coli BW25113: Glycerophospholipid metabolism (part 2 of 2)
Organism: Escherichia coli BW25113
189 reactions and 28 genes.

reaction | equation | compartment | EC | gene rule | PMID
anteisoheptadecanoyl-CDPdiacylglycerolsn-glycerol-3-phosphate 3-phosphatidyltransferase | CDP-1,2-dianteisoheptadecanoylglycerol (14-methyl-hexadecanoyl, anteiso-C17) + Glycerol 3-phosphate → CMP + H+ + Phosphatidylglycerophosphate (14-methyl-hexadecanoyl, anteiso-C17) | cytosol | 2.7.8.5 | BW25113_RS10005 or BW25113_RS07385 | -
anteisoheptadecanoyl-Phosphatidylglycerophosphate phosphohydrolase | H2O + Phosphatidylglycerophosphate (14-methyl-hexadecanoyl, anteiso-C17) → Phosphatidylglycerol (14-methyl-hexadecanoyl, anteiso-C17) + phosphate | cytosol | 3.1.3.27 | BW25113_RS02165 or BW25113_RS06685 | -
anteisoheptadecanoyl-CDPdiacylglycerol-serine O-phosphatidyltransferase | CDP-1,2-dianteisoheptadecanoylglycerol (14-methyl-hexadecanoyl, anteiso-C17) + L-serine → CMP + H+ + Phosphatidylserine (14-methyl-hexadecanoyl, anteiso-C17) | cytosol | 2.7.8.8 | BW25113_RS13500 | -
anteisoheptadecanoyl-phosphatidylserine decarboxylase | H+ + Phosphatidylserine (14-methyl-hexadecanoyl, anteiso-C17) → CO2 + Phosphatidylethanolamine (14-methyl-hexadecanoyl, anteiso-C17) | cytosol | 4.1.1.65 | BW25113_RS21620 | -
isotetradecanoyl-glycerol-3-phosphate O-acyltransferase | Glycerol 3-phosphate + H+ + fa1coa,Iso-C14:0 CoA Isotetradecanoyl-CoA → 1-isotetradecanoyl-sn-glycerol 3-phosphate (12-methyl-tridecanoyl, iso-C14) + CoA | cytosol | 2.3.1.15 | BW25113_RS20985 or (BW25113_RS05675 and BW25113_RS15890) | -
isotetradecanoyl-1-acylglycerol-3-phosphate O-acyltransferase | 1-isotetradecanoyl-sn-glycerol 3-phosphate (12-methyl-tridecanoyl, iso-C14) + fa1coa,Iso-C14:0 CoA Isotetradecanoyl-CoA → CoA + H+ + 1,2-diisotetradecanoyl-sn-glycerol 3-phosphate (12-methyl-tridecanoyl, iso-C14) | cytosol | 2.3.1.51 | BW25113_RS15665 | -
isotetradecanoyl-phosphatidate cytidylyltransferase | CTP + H+ + 1,2-diisotetradecanoyl-sn-glycerol 3-phosphate (12-methyl-tridecanoyl, iso-C14) → CDP-1,2-diisotetradecanoylglycerol (12-methyl-tridecanoyl, iso-C14) + Diphosphate | cytosol | 2.7.7.41 | BW25113_RS00875 or BW25113_RS07390 | -
isotetradecanoyl-CDPdiacylglycerolsn-glycerol-3-phosphate 3-phosphatidyltransferase | CDP-1,2-diisotetradecanoylglycerol (12-methyl-tridecanoyl, iso-C14) + Glycerol 3-phosphate → CMP + H+ + Phosphatidylglycerophosphate (12-methyltridecanoyl, iso-C14) | cytosol | 2.7.8.5 | BW25113_RS10005 or BW25113_RS07385 | -
isotetradecanoyl-Phosphatidylglycerophosphate phosphohydrolase | H2O + Phosphatidylglycerophosphate (12-methyltridecanoyl, iso-C14) → Phosphatidylglycerol (12-methyltridecanoyl, iso-C14) + phosphate | cytosol | 3.1.3.27 | BW25113_RS02165 or BW25113_RS06685 | -
isotetradecanoyl-CDPdiacylglycerol-serine O-phosphatidyltransferase | CDP-1,2-diisotetradecanoylglycerol (12-methyl-tridecanoyl, iso-C14) + L-serine → CMP + H+ + Phosphatidylserine (12-methyl-tridecanoyl, iso-C14) | cytosol | 2.7.8.8 | BW25113_RS13500 | -
isotetradecanoyl-phosphatidylserine decarboxylase | H+ + Phosphatidylserine (12-methyl-tridecanoyl, iso-C14) → CO2 + Phosphatidylethanolamine (12-methyl-tridecanoyl, iso-C14) | cytosol | 4.1.1.65 | BW25113_RS21620 | -
isopentadecanoyl-glycerol-3-phosphate O-acyltransferase | Glycerol 3-phosphate + H+ + fa3coa,Iso-C15:0 CoA Isopentadecanoyl-CoA → 1-isopentadecanoyl-sn-glycerol 3-phosphate (13-methyl-tetradecanoyl, iso-C15) + CoA | cytosol | 2.3.1.15 | BW25113_RS20985 or (BW25113_RS15890 and BW25113_RS05675) | -
isopentadecanoyl-1-acylglycerol-3-phosphate O-acyltransferase | 1-isopentadecanoyl-sn-glycerol 3-phosphate (13-methyl-tetradecanoyl, iso-C15) + fa3coa,Iso-C15:0 CoA Isopentadecanoyl-CoA → CoA + H+ + 1,2-diisopentadecanoyl-sn-glycerol 3-phosphate (13-methyl-tetradecanoyl, iso-C15) | cytosol | 2.3.1.51 | BW25113_RS15665 | -
isopentadecanoyl-phosphatidate cytidylyltransferase | CTP + H+ + 1,2-diisopentadecanoyl-sn-glycerol 3-phosphate (13-methyl-tetradecanoyl, iso-C15) → CDP-1,2-diisopentadecanoylglycerol (13-methyl-tetradecanoyl, iso-C15) + Diphosphate | cytosol | 2.7.7.41 | BW25113_RS00875 or BW25113_RS07390 | -
isopentadecanoyl-CDPdiacylglycerolsn-glycerol-3-phosphate 3-phosphatidyltransferase | CDP-1,2-diisopentadecanoylglycerol (13-methyl-tetradecanoyl, iso-C15) + Glycerol 3-phosphate → CMP + H+ + Phosphatidylglycerophosphate (13-methyltetradecanoyl, iso-C15) | cytosol | 2.7.8.5 | BW25113_RS10005 or BW25113_RS07385 | -
isopentadecanoyl-Phosphatidylglycerophosphate phosphohydrolase | H2O + Phosphatidylglycerophosphate (13-methyltetradecanoyl, iso-C15) → Phosphatidylglycerol (13-methyltetradecanoyl, iso-C15) + phosphate | cytosol | 3.1.3.27 | BW25113_RS02165 or BW25113_RS06685 | -
isopentadecanoyl-CDPdiacylglycerol-serine O-phosphatidyltransferase | CDP-1,2-diisopentadecanoylglycerol (13-methyl-tetradecanoyl, iso-C15) + L-serine → CMP + H+ + Phosphatidylserine (13-methyl-tetradecanoyl, iso-C15) | cytosol | 2.7.8.8 | BW25113_RS13500 | -
isopentadecanoyl-phosphatidylserine decarboxylase | H+ + Phosphatidylserine (13-methyl-tetradecanoyl, iso-C15) → CO2 + Phosphatidylethanolamine (13-methyl-tetradecanoyl, iso-C15) | cytosol | 4.1.1.65 | BW25113_RS21620 | -
isohexadecanoyl-glycerol-3-phosphate O-acyltransferase | Glycerol 3-phosphate + H+ + fa6coa,Iso-C16:0 CoA Isohexadecanoyl-CoA → 1-isohexadecanoyl-sn-glycerol 3-phosphate (14-methyl-pentadecanoyl, iso-C16) + CoA | cytosol | 2.3.1.15 | BW25113_RS20985 or (BW25113_RS15890 and BW25113_RS05675) | -
isohexadecanoyl-1-acylglycerol-3-phosphate O-acyltransferase | 1-isohexadecanoyl-sn-glycerol 3-phosphate (14-methyl-pentadecanoyl, iso-C16) + fa6coa,Iso-C16:0 CoA Isohexadecanoyl-CoA → CoA + H+ + 1,2-diisohexadecanoyl-sn-glycerol 3-phosphate (14-methyl-pentadecanoyl, iso-C16) | cytosol | 2.3.1.51 | BW25113_RS15665 | -
isohexadecanoyl-phosphatidate cytidylyltransferase | CTP + H+ + 1,2-diisohexadecanoyl-sn-glycerol 3-phosphate (14-methyl-pentadecanoyl, iso-C16) → CDP-1,2-diisohexadecanoylglycerol (14-methyl-pentadecanoyl, iso-C16) + Diphosphate | cytosol | 2.7.7.41 | BW25113_RS00875 or BW25113_RS07390 | -
isohexadecanoyl-CDPdiacylglycerolsn-glycerol-3-phosphate 3-phosphatidyltransferase | CDP-1,2-diisohexadecanoylglycerol (14-methyl-pentadecanoyl, iso-C16) + Glycerol 3-phosphate → CMP + H+ + Phosphatidylglycerophosphate (14-methylpentadecanoyl, iso-C16) | cytosol | 2.7.8.5 | BW25113_RS10005 or BW25113_RS07385 | -
isohexadecanoyl-Phosphatidylglycerophosphate phosphohydrolase | H2O + Phosphatidylglycerophosphate (14-methylpentadecanoyl, iso-C16) → Phosphatidylglycerol (14-methylpentadecanoyl, iso-C16) + phosphate | cytosol | 3.1.3.27 | BW25113_RS02165 or BW25113_RS06685 | -
isohexadecanoyl-CDPdiacylglycerol-serine O-phosphatidyltransferase | CDP-1,2-diisohexadecanoylglycerol (14-methyl-pentadecanoyl, iso-C16) + L-serine → CMP + H+ + Phosphatidylserine (14-methyl-pentadecanoyl, iso-C16) | cytosol | 2.7.8.8 | BW25113_RS13500 | -
isohexadecanoyl-phosphatidylserine decarboxylase | H+ + Phosphatidylserine (14-methyl-pentadecanoyl, iso-C16) → CO2 + Phosphatidylethanolamine (14-methyl-pentadecanoyl, iso-C16) | cytosol | 4.1.1.65 | BW25113_RS21620 | -
isoheptadecanoyl-glycerol-3-phosphate O-acyltransferase | Glycerol 3-phosphate + fa11coa, Iso-C17:0 CoA Isoheptadecanoyl-CoA → 1-isoheptadecanoyl-sn-glycerol 3-phosphate (15-methyl-hexadecanoyl, iso-C17) + CoA | cytosol | 2.3.1.15 | BW25113_RS20985 or (BW25113_RS05675 and BW25113_RS15890) | -
isoheptadecanoyl-1-acylglycerol-3-phosphate O-acyltransferase | 1-isoheptadecanoyl-sn-glycerol 3-phosphate (15-methyl-hexadecanoyl, iso-C17) + fa11coa, Iso-C17:0 CoA Isoheptadecanoyl-CoA → CoA + 1,2-diisoheptadecanoyl-sn-glycerol 3-phosphate (15-methyl-hexadecanoyl, iso-C17) | cytosol | 2.3.1.51 | BW25113_RS15665 | -
isoheptadecanoyl-phosphatidate cytidylyltransferase | CTP + H+ + 1,2-diisoheptadecanoyl-sn-glycerol 3-phosphate (15-methyl-hexadecanoyl, iso-C17) → CDP-1,2-diisoheptadecanoylglycerol (15-methyl-hexadecanoyl, iso-C17) + Diphosphate | cytosol | 2.7.7.41 | BW25113_RS07390 or BW25113_RS00875 | -
isoheptadecanoyl-CDPdiacylglycerolsn-glycerol-3-phosphate 3-phosphatidyltransferase | CDP-1,2-diisoheptadecanoylglycerol (15-methyl-hexadecanoyl, iso-C17) + Glycerol 3-phosphate → CMP + H+ + Phosphatidylglycerophosphate (15-methyl-hexadecanoyl, iso-C17) | cytosol | 2.7.8.5 | BW25113_RS07385 or BW25113_RS10005 | -
isoheptadecanoyl-Phosphatidylglycerophosphate phosphohydrolase | H2O + Phosphatidylglycerophosphate (15-methyl-hexadecanoyl, iso-C17) → Phosphatidylglycerol (15-methyl-hexadecanoyl, iso-C17) + phosphate | cytosol | 3.1.3.27 | BW25113_RS02165 or BW25113_RS06685 | -
isoheptadecanoyl-CDPdiacylglycerol-serine O-phosphatidyltransferase | CDP-1,2-diisoheptadecanoylglycerol (15-methyl-hexadecanoyl, iso-C17) + L-serine → CMP + H+ + Phosphatidylserine (15-methyl-hexadecanoyl, iso-C17) | cytosol | 2.7.8.8 | BW25113_RS13500 | -
isoheptadecanoyl-phosphatidylserine decarboxylase | H+ + Phosphatidylserine (15-methyl-hexadecanoyl, iso-C17) → CO2 + Phosphatidylethanolamine (15-methyl-hexadecanoyl, iso-C17) | cytosol | 4.1.1.65 | BW25113_RS21620 | -
Glycerol-3-Phosphate Dehydrogenase (NAD) | Glycerol 3-phosphate + NAD+ ⇌ Dihydroxyacetone phosphate + H+ + NADH | cytosol | 1.1.1.94 | BW25113_RS18740 | -
Alkaline Phosphatase | Dihydroxyacetone phosphate + H2O → glycerone + phosphate | cytosol | 3.1.3.1 | BW25113_RS01985 | -
glycerol-3-phosphate dehydrogenase (NADP) | Glycerol 3-phosphate + NADP+ → Dihydroxyacetone phosphate + H+ + NADPH | cytosol | 1.1.1.94 | BW25113_RS18740 | -
glycerol-3-phosphate dehydrogenase (ubiquinone-8) | Glycerol 3-phosphate + Ubiquinone-8 → Dihydroxyacetone phosphate + Ubiquinol-8 | cytosol | 1.1.99.5 | BW25113_RS17745 or (BW25113_RS11705 and BW25113_RS11710) | -
glycerol-3-phosphate dehydrogenase (menaquinone-8) | Glycerol 3-phosphate + Menaquinone 8 → Dihydroxyacetone phosphate + Menaquinol 8 | cytosol | 1.1.99.5 | BW25113_RS17745 or (BW25113_RS11710 and BW25113_RS11705) | -
glycerol-3-phosphate dehydrogenase (demethylmenaquinone-8) | 2-Demethylmenaquinone 8 + Glycerol 3-phosphate → 2-Demethylmenaquinol 8 + Dihydroxyacetone phosphate | cytosol | 1.1.99.5 | BW25113_RS17745 or (BW25113_RS11710 and BW25113_RS11705) | -
glycerol 3 phosphate dehydrogenase FAD irreversible | FAD + Glycerol 3-phosphate → Dihydroxyacetone phosphate + FADH2 | cytosol | - | BW25113_RS11710 or BW25113_RS17745 or BW25113_RS11705 | -
Phosphatidylserine syntase (n-C14:0) | CDP-1,2-ditetradecanoylglycerol + L-serine → CMP + H+ + phosphatidylserine (ditetradecanoyl, n-C14:0) | cytosol | 2.7.8.8 | BW25113_RS13500 | -
Phosphatidylserine decarboxylase (n-C14:0) | H+ + phosphatidylserine (ditetradecanoyl, n-C14:0) → CO2 + phosphatidylethanolamine (ditetradecanoyl, n-C14:0) | cytosol | 4.1.1.65 | BW25113_RS21620 | -
diacylglycerol kinase (n-C12:0) | 1,2-Diacyl-sn-glycerol (didodecanoyl, n-C12:0) + ATP → ADP + H+ + 1,2-didodecanoyl-sn-glycerol 3-phosphate | cytosol | 2.7.1.107 | BW25113_RS20990 | -
diacylglycerol kinase (n-C14:0) | 1,2-Diacyl-sn-glycerol (ditetradecanoyl, n-C14:0) + ATP → ADP + H+ + 1,2-ditetradecanoyl-sn-glycerol 3-phosphate | cytosol | 2.7.1.107 | BW25113_RS20990 | -
diacylglycerol kinase (n-C14:1) | 1,2-Diacyl-sn-glycerol (ditetradec-7-enoyl, n-C14:1) + ATP → ADP + H+ + 1,2-ditetradec-7-enoyl-sn-glycerol 3-phosphate | cytosol | 2.7.1.107 | BW25113_RS20990 | -
diacylglycerol kinase (n-C16:0) | 1,2-Diacyl-sn-glycerol (dihexadecanoyl, n-C16:0) + ATP → ADP + H+ + 1,2-dihexadecanoyl-sn-glycerol 3-phosphate | cytosol | 2.7.1.107 | BW25113_RS20990 | -
diacylglycerol kinase (n-C16:1) | 1,2-Diacyl-sn-glycerol (dihexadec-9-enoyl, n-C16:1) + ATP → ADP + H+ + 1,2-dihexadec-9-enoyl-sn-glycerol 3-phosphate | cytosol | 2.7.1.107 | BW25113_RS20990 | -
diacylglycerol kinase (n-C18:0) | 1,2-Diacyl-sn-glycerol (dioctadecanoyl, n-C18:0) + ATP → ADP + H+ + 1,2-dioctadecanoyl-sn-glycerol 3-phosphate | cytosol | 2.7.1.107 | BW25113_RS20990 | -
diacylglycerol kinase (n-C18:1) | 1,2-Diacyl-sn-glycerol (dioctadec-11-enoyl, n-C18:1) + ATP → ADP + H+ + 1,2-dioctadec-11-enoyl-sn-glycerol 3-phosphate | cytosol | 2.7.1.107 | BW25113_RS20990 | -
Glycerophosphodiester Phosphodiesterase (Glycerophosphocholine) | sn-Glycero-3-phosphocholine + H2O → Choline + Glycerol 3-phosphate + H+ | cytosol | 3.1.4.2, 3.1.4.46 | BW25113_RS17850 or BW25113_RS11695 | -
anteisoheptadecanoyl-Diacylglycerol kinase | 1,2-Dianteisoheptadecanoyl-sn-glycerol + ATP → ADP + H+ + 1,2-dianteisoheptadecanoyl-sn-glycerol 3-phosphate (14-methyl-hexadecanoyl, anteiso-C17) | cytosol | 2.7.1.107 | BW25113_RS20990 | -
anteisopentadecanoyl-Diacylglycerol kinase | 1,2-Dianteisopentadecanoyl-sn-glycerol + ATP → ADP + H+ + 1,2-dianteisopentadecanoyl-sn-glycerol 3-phosphate (12-methyl-tetradecanoyl, anteiso-C15) | cytosol | 2.7.1.107 | BW25113_RS20990 | -
isoheptadecanoyl-Diacylglycerol kinase | 1,2-Diisoheptadecanoyl-sn-glycerol + ATP → ADP + H+ + 1,2-diisoheptadecanoyl-sn-glycerol 3-phosphate (15-methyl-hexadecanoyl, iso-C17) | cytosol | 2.7.1.107 | BW25113_RS20990 | -
isohexadecanoyl-Diacylglycerol kinase | 1,2-Diisohexadecanoyl-sn-glycerol + ATP → ADP + H+ + 1,2-diisohexadecanoyl-sn-glycerol 3-phosphate (14-methyl-pentadecanoyl, iso-C16) | cytosol | 2.7.1.107 | BW25113_RS20990 | -
isopentadecanoyl-Diacylglycerol kinase | 1,2-Diisopentadecanoyl-sn-glycerol + ATP → ADP + H+ + 1,2-diisopentadecanoyl-sn-glycerol 3-phosphate (13-methyl-tetradecanoyl, iso-C15) | cytosol | 2.7.1.107 | BW25113_RS20990 | -
isotetradecanoyl-Diacylglycerol kinase | 1,2-Diisotetradecanoyl-sn-glycerol + ATP → ADP + H+ + 1,2-diisotetradecanoyl-sn-glycerol 3-phosphate (12-methyl-tridecanoyl, iso-C14) | cytosol | 2.7.1.107 | BW25113_RS20990 | -
Lysophospholipase L1 (2-acylglycerophosphoethanolamine, n-C12:0) | 1-Acyl-sn-glycero-3-phosphoethanolamine (n-C12:0) + H2O → laurate + sn-Glycero-3-phosphoethanolamine + H+ | cytosol | 3.1.1.5 | BW25113_RS19860 | -
Glycerophosphodiester phosphodiesterase (Glycerophosphoethanolamine) | sn-Glycero-3-phosphoethanolamine + H2O → Ethanolamine + Glycerol 3-phosphate + H+ | cytosol | 3.1.4.46 | BW25113_RS17850 or BW25113_RS11695 | -
Lysophospholipase L1 (2-acylglycerophosphoethanolamine, n-C14:0) | 1-Acyl-sn-glycero-3-phosphoethanolamine (n-C14:0) + H2O → sn-Glycero-3-phosphoethanolamine + H+ + tetradecanoate (n-C14:0) | cytosol | 3.1.1.5 | BW25113_RS19860 | -
Lysophospholipase L1 (2-acylglycerophosphoethanolamine, n-C14:1) | 1-Acyl-sn-glycero-3-phosphoethanolamine (n-C14:1) + H2O → sn-Glycero-3-phosphoethanolamine + H+ + tetradecenoate (n-C14:1) | cytosol | 3.1.1.5 | BW25113_RS19860 | -
Lysophospholipase L1 (2-acylglycerophosphoethanolamine, n-C16:0) | 1-Acyl-sn-glycero-3-phosphoethanolamine (n-C16:0) + H2O → sn-Glycero-3-phosphoethanolamine + H+ + Hexadecanoate (n-C16:0) | cytosol | 3.1.1.5 | BW25113_RS19860 | -
Lysophospholipase L1 (2-acylglycerophosphoethanolamine, n-C16:1) | 1-Acyl-sn-glycero-3-phosphoethanolamine (n-C16:1) + H2O → sn-Glycero-3-phosphoethanolamine + H+ + Hexadecenoate (n-C16:1) | cytosol | 3.1.1.5 | BW25113_RS19860 | -
Lysophospholipase L1 (2-acylglycerophosphoethanolamine, n-C18:0) | 1-Acyl-sn-glycero-3-phosphoethanolamine (n-C18:0) + H2O → sn-Glycero-3-phosphoethanolamine + H+ + octadecanoate (n-C18:0) | cytosol | 3.1.1.5 | BW25113_RS19860 | -
Lysophospholipase L1 (2-acylglycerophosphoethanolamine, n-C18:1) | 1-Acyl-sn-glycero-3-phosphoethanolamine (n-C18:1) + H2O → sn-Glycero-3-phosphoethanolamine + H+ + octadecenoate (n-C18:1) | cytosol | 3.1.1.5 | BW25113_RS19860 | -
Lysophospholipase L1 (2-acylglycerophosphoglycerol, n-C12:0) | 1-Acyl-sn-glycero-3-phosphoglycerol (n-C12:0) + H2O → laurate + Glycerophosphoglycerol + H+ | cytosol | 3.1.1.5 | BW25113_RS19860 | -
Glycerophosphodiester phosphodiesterase (Glycerophosphoglycerol) | Glycerophosphoglycerol + H2O → Glycerol 3-phosphate + Glycerol + H+ | cytosol | 3.1.4.46 | BW25113_RS17850 or BW25113_RS11695 | -
Lysophospholipase L1 (2-acylglycerophosphoglycerol, n-C14:0) | 1-Acyl-sn-glycero-3-phosphoglycerol (n-C14:0) + H2O → Glycerophosphoglycerol + H+ + tetradecanoate (n-C14:0) | cytosol | 3.1.1.5 | BW25113_RS19860 | -
Lysophospholipase L1 (2-acylglycerophosphoglycerol, n-C14:1) | 1-Acyl-sn-glycero-3-phosphoglycerol (n-C14:1) + H2O → Glycerophosphoglycerol + H+ + tetradecenoate (n-C14:1) | cytosol | 3.1.1.5 | BW25113_RS19860 | -
Lysophospholipase L1 (2-acylglycerophosphoglycerol, n-C16:0) | 1-Acyl-sn-glycero-3-phosphoglycerol (n-C16:0) + H2O → Glycerophosphoglycerol + H+ + Hexadecanoate (n-C16:0) | cytosol | 3.1.1.5 | BW25113_RS19860 | -
Lysophospholipase L1 (2-acylglycerophosphoglycerol, n-C16:1) | 1-Acyl-sn-glycero-3-phosphoglycerol (n-C16:1) + H2O → Glycerophosphoglycerol + H+ + Hexadecenoate (n-C16:1) | cytosol | 3.1.1.5 | BW25113_RS19860 | -
Lysophospholipase L1 (2-acylglycerophosphoglycerol, n-C18:0) | 1-Acyl-sn-glycero-3-phosphoglycerol (n-C18:0) + H2O → Glycerophosphoglycerol + H+ + octadecanoate (n-C18:0) | cytosol | 3.1.1.5 | BW25113_RS19860 | -
Lysophospholipase L1 (2-acylglycerophosphoglycerol, n-C18:1) | 1-Acyl-sn-glycero-3-phosphoglycerol (n-C18:1) + H2O → Glycerophosphoglycerol + H+ + octadecenoate (n-C18:1) | cytosol | 3.1.1.5 | BW25113_RS19860 | -
Lysophospholipase L2 (2-acylglycerophosphotidate, n-C12:0) | 2-dodecanoyl-sn-glycerol 3-phosphate + H2O → laurate + Glycerol 3-phosphate + 2 H+ | cytosol | 3.1.1.5 | BW25113_RS19860 | -
Lysophospholipase L2 (2-acylglycerophosphotidate, n-C14:0) | 2-tetradecanoyl-sn-glycerol 3-phosphate + H2O → Glycerol 3-phosphate + 2 H+ + tetradecanoate (n-C14:0) | cytosol | 3.1.1.5 | BW25113_RS19860 | -
Lysophospholipase L2 (2-acylglycerophosphotidate, n-C14:1) | 2-tetradec-7-enoyl-sn-glycerol 3-phosphate + H2O → Glycerol 3-phosphate + 2 H+ + tetradecenoate (n-C14:1) | cytosol | 3.1.1.5 | BW25113_RS19860 | -
Lysophospholipase L2 (2-acylglycerophosphotidate, n-C16:0) | 2-hexadecanoyl-sn-glycerol 3-phosphate + H2O → Glycerol 3-phosphate + 2 H+ + Hexadecanoate (n-C16:0) | cytosol | 3.1.1.5 | BW25113_RS19860 | -
Lysophospholipase L2 (2-acylglycerophosphotidate, n-C16:1) | 2-hexadec-9-enoyl-sn-glycerol 3-phosphate + H2O → Glycerol 3-phosphate + 2 H+ + Hexadecenoate (n-C16:1) | cytosol | 3.1.1.5 | BW25113_RS19860 | -
Lysophospholipase L2 (2-acylglycerophosphotidate, n-C18:0) | 2-octadecanoyl-sn-glycerol 3-phosphate + H2O → Glycerol 3-phosphate + 2 H+ + octadecanoate (n-C18:0) | cytosol | 3.1.1.5 | BW25113_RS19860 | -
Lysophospholipase L2 (2-acylglycerophosphotidate, n-C18:1) | 2-octadec-11-enoyl-sn-glycerol 3-phosphate + H2O → Glycerol 3-phosphate + 2 H+ + octadecenoate (n-C18:1) | cytosol | 3.1.1.5 | BW25113_RS19860 | -
Lysophospholipase L2 (2-acylglycerophosphoethanolamine, n-C12:0) | 2-Acyl-sn-glycero-3-phosphoethanolamine (n-C12:0) + H2O → laurate + sn-Glycero-3-phosphoethanolamine + H+ | cytosol | 3.1.1.5 | BW25113_RS19860 | -
Lysophospholipase L2 (2-acylglycerophosphoethanolamine, n-C14:0) | 2-Acyl-sn-glycero-3-phosphoethanolamine (n-C14:0) + H2O → sn-Glycero-3-phosphoethanolamine + H+ + tetradecanoate (n-C14:0) | cytosol | 3.1.1.5 | BW25113_RS19860 | -
Lysophospholipase L2 (2-acylglycerophosphoethanolamine, n-C14:1) | 2-Acyl-sn-glycero-3-phosphoethanolamine (n-C14:1) + H2O → sn-Glycero-3-phosphoethanolamine + H+ + tetradecenoate (n-C14:1) | cytosol | 3.1.1.5 | BW25113_RS19860 | -
Lysophospholipase L2 (2-acylglycerophosphoethanolamine, n-C16:0) | 2-Acyl-sn-glycero-3-phosphoethanolamine (n-C16:0) + H2O → sn-Glycero-3-phosphoethanolamine + H+ + Hexadecanoate (n-C16:0) | cytosol | 3.1.1.5 | BW25113_RS19860 | -
Lysophospholipase L2 (2-acylglycerophosphoethanolamine, n-C16:1) | 2-Acyl-sn-glycero-3-phosphoethanolamine (n-C16:1) + H2O → sn-Glycero-3-phosphoethanolamine + H+ + Hexadecenoate (n-C16:1) | cytosol | 3.1.1.5 | BW25113_RS19860 | -
Lysophospholipase L2 (2-acylglycerophosphoethanolamine, n-C18:0) | 2-Acyl-sn-glycero-3-phosphoethanolamine (n-C18:0) + H2O → sn-Glycero-3-phosphoethanolamine + H+ + octadecanoate (n-C18:0) | cytosol | 3.1.1.5 | BW25113_RS19860 | -
Lysophospholipase L2 (2-acylglycerophosphoethanolamine, n-C18:1) | 2-Acyl-sn-glycero-3-phosphoethanolamine (n-C18:1) + H2O → sn-Glycero-3-phosphoethanolamine + H+ + octadecenoate (n-C18:1) | cytosol | 3.1.1.5 | BW25113_RS19860 | -
Lysophospholipase L2 (2-acylglycerophosphoglycerol, n-C12:0) | 2-Acyl-sn-glycero-3-phosphoglycerol (n-C12:0) + H2O → laurate + Glycerophosphoglycerol + H+ | cytosol | 3.1.1.5 | BW25113_RS19860 | -
Lysophospholipase L2 (2-acylglycerophosphoglycerol, n-C14:0) | 2-Acyl-sn-glycero-3-phosphoglycerol (n-C14:0) + H2O → Glycerophosphoglycerol + H+ + tetradecanoate (n-C14:0) | cytosol | 3.1.1.5 | BW25113_RS19860 | -
Lysophospholipase L2 (2-acylglycerophosphoglycerol, n-C14:1) | 2-Acyl-sn-glycero-3-phosphoglycerol (n-C14:1) + H2O → Glycerophosphoglycerol + H+ + tetradecenoate (n-C14:1) | cytosol | 3.1.1.5 | BW25113_RS19860 | -
Lysophospholipase L2 (2-acylglycerophosphoglycerol, n-C16:0) | 2-Acyl-sn-glycero-3-phosphoglycerol (n-C16:0) + H2O → Glycerophosphoglycerol + H+ + Hexadecanoate (n-C16:0) | cytosol | 3.1.1.5 | BW25113_RS19860 | -
Lysophospholipase L2 (2-acylglycerophosphoglycerol, n-C16:1) | 2-Acyl-sn-glycero-3-phosphoglycerol (n-C16:1) + H2O → Glycerophosphoglycerol + H+ + Hexadecenoate (n-C16:1) | cytosol | 3.1.1.5 | BW25113_RS19860 | -
Lysophospholipase L2 (2-acylglycerophosphoglycerol, n-C18:0) | 2-Acyl-sn-glycero-3-phosphoglycerol (n-C18:0) + H2O → Glycerophosphoglycerol + H+ + octadecanoate (n-C18:0) | cytosol | 3.1.1.5 | BW25113_RS19860 | -
Lysophospholipase L2 (2-acylglycerophosphoglycerol, n-C18:1) | 2-Acyl-sn-glycero-3-phosphoglycerol (n-C18:1) + H2O → Glycerophosphoglycerol + H+ + octadecenoate (n-C18:1) | cytosol | 3.1.1.5 | BW25113_RS19860 | -